m9-EX_glc_e7.44-EX_h2o2_e0.5-oxidative_stress_7minContext_Model (extrevaro/e-merlin): Glycolysis
Organism: Pseudomonas putida KT2440
3 reactions and 5 genes.
The model file names no subsystems; reactions are grouped by the subsystem or pathway that their identifiers have in BiGG, VMH, KEGG or MetaCyc, so a group may be only a fragment of its pathway.

1. Dehydrogluconokinase, EC 2.7.1.13
   2-Dehydro-D-gluconate + ATP C10H12N5O13P3 + 2 H+ -> 6-Phospho-2-dehydro-D-gluconate + ADP C10H12N5O10P2  (cytosol)
   Genes: PP_3378

2. Phosphogluconate 2 dehydrogenase, EC 1.1.1.43
   6-Phospho-2-dehydro-D-gluconate + NADPH <-> 6-Phospho-D-gluconate + 2 H+ + NADP+  (cytosol)
   Genes: PP_3376

3. Gluconate 2 dehydrogenase  periplasm
   D-Gluconate [periplasm] + Ubiquinone-8 [cytosol] <-> 2-Dehydro-D-gluconate [periplasm] + Ubiquinol-8 [cytosol]
   Genes: PP_3382 and PP_3383 and PP_3384

Genes: PP_3378, PP_3382, PP_3383, PP_3384, PP_3376